Carnitine shuttle (cytosolic) in Homo sapiens
Subsystem of Imatm1 (ssbio/Alveolar-Macrophage), a genome-scale metabolic model of Homo sapiens. It holds 50 reactions and 3 genes.

1. Acetyl-CoA:carnitine O-acetyltransferase (MAR02591), EC 2.3.1.21
   CoA + O-acetylcarnitine <=> acetyl-CoA + L-carnitine  (cytosol)
   Genes: CPT1A or CPT1C or CPT1B
   Evidence: PMID 14598172, 2351134, 6361812, 8132483

2. MAR00159, EC 2.3.1.21
   butyryl-CoA + L-carnitine <=> CoA + O-butanoylcarnitine  (cytosol)
   Genes: CPT1A or CPT1C or CPT1B
   Evidence: PMID 12133002, 4475632, 5810070

3. MAR02594, EC 2.3.1.21
   CoA + O-propanoylcarnitine <=> L-carnitine + propanoyl-CoA  (cytosol)
   Genes: CPT1A or CPT1C or CPT1B
   Evidence: PMID 12133002, 4475632, 5810070

4. palmitoyl-CoA:L-carnitine O-palmitoyltransferase (MAR02599), EC 2.3.1.21
   CoA + malonyl-carnitine <=> L-carnitine + malonyl-CoA  (cytosol)
   Genes: CPT1A or CPT1C or CPT1B
   Evidence: PMID 1735445, 1988962, 2355017, 6361812, 7892212

5. MAR02602, EC 2.3.1.21
   CoA + dodecanoylcarnitine <=> lauroyl-CoA + L-carnitine  (cytosol)
   Genes: CPT1A or CPT1C or CPT1B
   Evidence: PMID 12828998, 9498103, 3955080

6. MAR02608, EC 2.3.1.21
   CoA + tetradecanoylcarnitine <=> L-carnitine + myristoyl-CoA  (cytosol)
   Genes: CPT1A or CPT1C or CPT1B

7. MAR02611, EC 2.3.1.21
   (9E)-tetradecenoyl-CoA + L-carnitine <=> CoA + tetradecenoylcarnitine(5)  (cytosol)
   Genes: CPT1A or CPT1C or CPT1B

8. MAR02614, EC 2.3.1.21
   (7Z)-tetradecenoyl-CoA + L-carnitine <=> CoA + tetradecenoylcarnitine(7)  (cytosol)
   Genes: CPT1A or CPT1C or CPT1B

9. MAR02620, EC 2.3.1.21
   5-tetradecenoyl-CoA + L-carnitine <=> CoA + tetradecenoylcarnitine(9)  (cytosol)
   Genes: CPT1A or CPT1C or CPT1B

10. MAR02623, EC 2.3.1.21
   CoA + pentadecanoylcarnitine <=> L-carnitine + pentadecanoyl-CoA  (cytosol)
   Genes: CPT1A or CPT1C or CPT1B

11. palmitoyl-CoA:L-carnitine O-palmitoyltransferase (MAR02626), EC 2.3.1.21
   CoA + L-palmitoylcarnitine <=> L-carnitine + palmitoyl-CoA  (cytosol)
   Genes: CPT1A or CPT1C or CPT1B
   Evidence: PMID 1735445, 1988962, 2355017, 6361812, 7892212, 14517221, 9691089, 11790793, 14711372, 11356169, 9344464

12. MAR02633, EC 2.3.1.21
   7-hexadecenoyl-CoA + L-carnitine <=> CoA + hexadecenoylcarnitine(9)  (cytosol)
   Genes: CPT1A or CPT1C or CPT1B

13. palmitoyl-CoA:L-carnitine O-palmitoyltransferase (MAR02636), EC 2.3.1.21
   CoA + palmitoleoyl-carnitine <=> L-carnitine + palmitoleoyl-CoA  (cytosol)
   Genes: CPT1A or CPT1C or CPT1B
   Evidence: PMID 1735445, 1988962, 2355017, 6361812, 7892212

14. MAR02642, EC 2.3.1.21
   CoA + heptadecanoylcarnitine <=> heptadecanoyl-CoA + L-carnitine  (cytosol)
   Genes: CPT1A or CPT1C or CPT1B

15. MAR02648, EC 2.3.1.21
   (10Z)-heptadecenoyl-CoA + L-carnitine <=> CoA + heptadecenoylcarnitine(7)  (cytosol)
   Genes: CPT1A or CPT1C or CPT1B

16. MAR02651, EC 2.3.1.21
   9-heptadecenoyl-CoA + L-carnitine <=> CoA + heptadecenoylcarnitine(8)  (cytosol)
   Genes: CPT1A or CPT1C or CPT1B

17. MAR02654, EC 2.3.1.21
   CoA + stearoylcarnitine <=> L-carnitine + stearoyl-CoA  (cytosol)
   Genes: CPT1A or CPT1C or CPT1B

18. MAR02657, EC 2.3.1.21
   (13Z)-octadecenoyl-CoA + L-carnitine <=> CoA + octadecenoylcarnitine(5)  (cytosol)
   Genes: CPT1A or CPT1C or CPT1B

19. MAR02660, EC 2.3.1.21
   CoA + octadecenoylcarnitine(7) <=> cis-vaccenoyl-CoA + L-carnitine  (cytosol)
   Genes: CPT1A or CPT1C or CPT1B

20. MAR02663, EC 2.3.1.21
   CoA + L-oleoylcarnitine <=> L-carnitine + oleoyl-CoA  (cytosol)
   Genes: CPT1A or CPT1C or CPT1B
   Evidence: PMID 1735445, 1988962, 2355017, 6361812, 7892212

21. MAR02666, EC 2.3.1.21
   (9E)-octadecenoyl-CoA + L-carnitine <=> (9E)-octadecenoylcarnitine + CoA  (cytosol)
   Genes: CPT1A or CPT1C or CPT1B

22. MAR02669, EC 2.3.1.21
   (7Z)-octadecenoyl-CoA + L-carnitine <=> CoA + octadecenoylcarnitine(11)  (cytosol)
   Genes: CPT1A or CPT1C or CPT1B

23. MAR02672, EC 2.3.1.21
   (6Z,9Z)-octadecadienoyl-CoA + L-carnitine <=> (6Z,9Z)-octadecadienoylcarnitine + CoA  (cytosol)
   Genes: CPT1A or CPT1C or CPT1B

24. MAR02675, EC 2.3.1.21
   CoA + nonadecanoylcarnitine <=> L-carnitine + nonadecanoyl-CoA  (cytosol)
   Genes: CPT1A or CPT1C or CPT1B

25. MAR02678, EC 2.3.1.21
   CoA + eicosanoylcarnitine <=> eicosanoyl-CoA + L-carnitine  (cytosol)
   Genes: CPT1A or CPT1C or CPT1B

26. MAR02681, EC 2.3.1.21
   (13Z)-eicosenoyl-CoA + L-carnitine <=> CoA + eicosenoylcarnitine(7)  (cytosol)
   Genes: CPT1A or CPT1C or CPT1B

27. MAR02684, EC 2.3.1.21
   (11Z)-eicosenoyl-CoA + L-carnitine <=> CoA + eicosenoylcarnitine(9)  (cytosol)
   Genes: CPT1A or CPT1C or CPT1B

28. MAR02687, EC 2.3.1.21
   9-eicosenoyl-CoA + L-carnitine <=> CoA + eicosenoylcarnitine(11)  (cytosol)
   Genes: CPT1A or CPT1C or CPT1B

29. MAR02690, EC 2.3.1.21
   (8Z,11Z)-eicosadienoyl-CoA + L-carnitine <=> (8Z,11Z)-eicosadienoylcarnitine + CoA  (cytosol)
   Genes: CPT1A or CPT1C or CPT1B

30. MAR02693, EC 2.3.1.21
   (5Z,8Z,11Z)-eicosatrienoyl-CoA + L-carnitine <=> (5Z,8Z,11Z)-eicosatrienoylcarnitine + CoA  (cytosol)
   Genes: CPT1A or CPT1C or CPT1B

31. MAR02699, EC 2.3.1.21
   CoA + heneicosanoylcarnitine <=> heneicosanoyl-CoA + L-carnitine  (cytosol)
   Genes: CPT1A or CPT1C or CPT1B

32. MAR02705, EC 2.3.1.21
   (13Z)-docosenoyl-CoA + L-carnitine <=> CoA + docosenoylcarnitine  (cytosol)
   Genes: CPT1A or CPT1C or CPT1B

33. MAR02708, EC 2.3.1.21
   (11Z)-docosenoyl-CoA + L-carnitine <=> CoA + docosenoylcarnitine(11)  (cytosol)
   Genes: CPT1A or CPT1C or CPT1B

34. MAR02711, EC 2.3.1.21
   CoA + octadecatrienoylcarnitine <=> L-carnitine + linolenoyl-CoA  (cytosol)
   Genes: CPT1A or CPT1C or CPT1B

35. MAR02714, EC 2.3.1.21
   (6Z,9Z,12Z,15Z)-octadecatetraenoyl-CoA + L-carnitine <=> (6Z,9Z,12Z,15Z)-octadecatetraenoylcarnitine + CoA  (cytosol)
   Genes: CPT1A or CPT1C or CPT1B

36. MAR02717, EC 2.3.1.21
   (8Z,11Z,14Z,17Z)-eicosatetraenoyl-CoA + L-carnitine <=> (8Z,11Z,14Z,17Z)-eicosatetraenoylcarnitine + CoA  (cytosol)
   Genes: CPT1A or CPT1C or CPT1B

37. MAR02720, EC 2.3.1.21
   (5Z,8Z,11Z,14Z,17Z)-eicosapentaenoyl-CoA + L-carnitine <=> (5Z,8Z,11Z,14Z,17Z)-eicosapentaenoylcarnitine + CoA  (cytosol)
   Genes: CPT1A or CPT1C or CPT1B

38. MAR02726, EC 2.3.1.21
   (7Z,10Z,13Z,16Z,19Z)-docosapentaenoyl-CoA + L-carnitine <=> (7Z,10Z,13Z,16Z,19Z)-docosapentaenoylcarnitine + CoA  (cytosol)
   Genes: CPT1A or CPT1C or CPT1B

39. MAR02730, EC 2.3.1.21
   (4Z,7Z,10Z,13Z,16Z,19Z)-docosahexaenoyl-CoA + L-carnitine <=> CoA + docosahexaenoylcarnitine  (cytosol)
   Genes: CPT1A or CPT1C or CPT1B

40. MAR02733, EC 2.3.1.21
   (11Z,14Z,17Z)-eicosatrienoyl-CoA + L-carnitine <=> (11Z,14Z,17Z)-eicosatrienoylcarnitine + CoA  (cytosol)
   Genes: CPT1A or CPT1C or CPT1B

41. MAR02736, EC 2.3.1.21
   13,16,19-docosatrienoyl-CoA + L-carnitine <=> 13,16,19-docosatrienoylcarnitine + CoA  (cytosol)
   Genes: CPT1A or CPT1C or CPT1B

42. MAR02739, EC 2.3.1.21
   10,13,16,19-docosatetraenoyl-CoA + L-carnitine <=> 10,13,16,19-docosatetraenoylcarnitine + CoA  (cytosol)
   Genes: CPT1A or CPT1C or CPT1B

43. palmitoyl-CoA:L-carnitine O-palmitoyltransferase (MAR02742), EC 2.3.1.21
   CoA + linoleic-carnitine <=> L-carnitine + linoleoyl-CoA  (cytosol)
   Genes: CPT1A or CPT1C or CPT1B
   Evidence: PMID 1735445, 1988962, 2355017, 6361812, 7892212

44. MAR02746, EC 2.3.1.21
   CoA + gamma-linolenoylcarnitine <=> gamma-linolenoyl-CoA + L-carnitine  (cytosol)
   Genes: CPT1A or CPT1C or CPT1B

45. MAR02759, EC 2.3.1.21
   (7Z,10Z,13Z,16Z)-docosatetraenoyl-CoA + L-carnitine <=> CoA + ocosatetraenoylcarnitine  (cytosol)
   Genes: CPT1A or CPT1C or CPT1B

46. MAR02762, EC 2.3.1.21
   (4Z,7Z,10Z,13Z,16Z)-docosapentaenoyl-CoA + L-carnitine <=> (4Z,7Z,10Z,13Z,16Z)-docosapentaenoylcarnitine + CoA  (cytosol)
   Genes: CPT1A or CPT1C or CPT1B

47. MAR02768, EC 2.3.1.21
   (11Z,14Z)-eicosadienoyl-CoA + L-carnitine <=> CoA + eicosadienoylcarnitine  (cytosol)
   Genes: CPT1A or CPT1C or CPT1B

48. MAR02771, EC 2.3.1.21
   (13Z,16Z)-docosadienoyl-CoA + L-carnitine <=> (13Z,16Z)-docosadienoylcarnitine + CoA + H+  (cytosol)
   Genes: CPT1A or CPT1C or CPT1B

49. MAR02774, EC 2.3.1.21
   10,13,16-docosatrienoyl-CoA + L-carnitine <=> 10,13,16-docosatrienoylcarnitine + CoA  (cytosol)
   Genes: CPT1A or CPT1C or CPT1B

50. Octanoyl-CoA:L-carnitine O-octanoyltransferase (MAR03032), EC 2.3.1.21
   CoA + L-octanoylcarnitine <=> L-carnitine + octanoyl-CoA  (cytosol)
   Genes: CPT1A or CPT1C or CPT1B
   Evidence: PMID 1735445, 1988962, 2355017, 6361812, 7892212

Genes: CPT1A, CPT1C, CPT1B